Peptidoglycan biosynthesis in Lactiplantibacillus plantarum
Subsystem of Lactobacillus plantarum strain MHO2.9 (Tjmoutinho/Lactobacillus), a genome-scale metabolic model of Lactiplantibacillus plantarum. It holds 7 reactions and 5 genes.
The model file names no subsystems; reactions are grouped by the subsystem or pathway that their identifiers have in BiGG, VMH, KEGG or MetaCyc, so a group may be only a fragment of its pathway.

- ATP + L-Lysine + UDP-N-acetylmuramoyl-L-alanyl-D-glutamate <-> ADP + Phosphate + H+ + UDP-N-acetylmuramoyl-L-alanyl-D-glutamyl-L-lysine in the cytosol. UDP-N-acetylmuramoyl-L-alanyl-D-glutamate:L-lysine gamma-ligase (ADP-forming) (EC 6.3.2.7), encoded by 1590_._338_._peg_._2156.
- H2O + Bactoprenyl diphosphate -> Phosphate + 2 H+ + Undecaprenylphosphate in the cytosol. Undecaprenyl-diphosphate phosphohydrolase (EC 3.6.1.27), encoded by 1590_._338_._peg_._381.
- Undecaprenylphosphate + UDPMurAc(oyl-L-Ala-D-gamma-Glu-L-Lys-D-Ala-D-Ala) <-> UMP + MurAc(oyl-L-Ala-D-gamma-Glu-L-Lys-D-Ala-D-Ala)-diphospho- undecaprenol in the cytosol. UDPMurAc(oyl-L-Ala-D-gamma-Glu-L-Lys-D-Ala-D-Ala):undecaprenyl-phosphate phospho-N-acetylmuramoyl-pentapeptide-transferase (EC 2.7.8.13), encoded by 1590_._338_._peg_._2216.
- Undecaprenylphosphate + UDP-N-acetylmuramoyl-L-alanyl-D-glutamyl-6-carboxy-L-lysyl-D-alanyl- D-alanine <-> UMP + Undecaprenyl-diphospho-N-acetylmuramoyl-L-alanyl-D-glutamyl-meso-2-6-diaminopimeloyl-D-alanyl-D-alanine in the cytosol. UDP-N-acetylmuramoyl-L-alanyl-gamma-D-glutamyl-meso-2,6-diaminopimeloyl-D-alanyl-D-alanine:undecaprenyl-phosphate phospho-N-acetylmuramoyl-pentapeptide-transferase (EC 2.7.8.13), encoded by 1590_._338_._peg_._2216.
- UDP-N-acetylglucosamine + Undecaprenyl-diphospho-N-acetylmuramoyl-L-alanyl-D-glutamyl-meso-2-6-diaminopimeloyl-D-alanyl-D-alanine <-> UDP + Undecaprenyl-diphospho-N-acetylmuramoyl--N-acetylglucosamine-L-ala-D-glu-meso-2-6-diaminopimeloyl-D-ala-D-ala in the cytosol. UDP-N-acetyl-D-glucosamine:undecaprenyl-diphospho-N-acetylmuramoyl-L-alanyl-gamma-D-glutamyl-meso-2,6-diaminopimeloyl-D-alanyl-D-alanine 4-beta-N-acetylglucosaminlytransferase (EC 2.4.1.227), encoded by 1590_._338_._peg_._2214.
- UDP-N-acetylglucosamine + MurAc(oyl-L-Ala-D-gamma-Glu-L-Lys-D-Ala-D-Ala)-diphospho- undecaprenol <-> UDP + Undecaprenyl-diphospho-N-acetylmuramoyl-(N-acetylglucosamine)-L-alanyl-gamma-D-glutamyl-L-lysyl-D-alanyl-D-alanine in the cytosol. UDP-N-acetyl-D-glucosamine:N-acetyl-alpha-D-muramyl(oyl-L-Ala-gamma-D-Glu-L-Lys-D-Ala-D-Ala)-diphosphoundecaprenol 4-beta-N-acetylglucosaminlytransferase (EC 2.4.1.227), encoded by 1590_._338_._peg_._2214.
- ATP + NH3 + Undecaprenyl-diphospho-N-acetylmuramoyl-(N-acetylglucosamine)-L-alanyl-gamma-D-glutamyl-L-lysyl-D-alanyl-D-alanine -> ADP + Phosphate + H+ + Undecaprenyl-diphospho-N-acetylmuramoyl-(N-acetylglucosamine)-L-alanyl-D-isoglutaminyl-L-lysyl-D-alanyl-D-alanine in the cytosol. Undecaprenyl-diphospho-N-acetylmuramoyl-(N-acetylglucosamine)-L-alanyl-gamma-D-glutamyl-L-lysyl-D-alanyl-D-alanine:ammonia ligase (ADP-forming) (EC 6.3.5.-), encoded by 1590_._338_._peg_._2146.